Pyruvate metabolism in an organism or community that the file does not name
Subsystem of ModelinRefCondition_pre4 (SystemsBioinformatics/cbmpy), a genome-scale metabolic model of an organism or community that the file does not name. It holds 5 reactions.
The model file names no subsystems; reactions are grouped by the subsystem or pathway that their identifiers have in BiGG, VMH, KEGG or MetaCyc, so a group may be only a fragment of its pathway.

1. D-Lactaldehyde_NAD+ oxidoreductase (glutathione-formylating)
   NAD+ + Reduced glutathione + D-Lactaldehyde <=> H+ + NADH + (R)-S-Lactoylglutathione  (cytosol)

2. D-lactate dehydrogenase, EC 1.1.1.28
   NAD+ + D-Lactate <=> H+ + NADH + Pyruvate  (cytosol)

3. acetate kinase, EC 2.7.2.1, 2.7.2.15
   ATP + Acetate <=> ADP + Acetyl phosphate  (cytosol)

4. phosphotransacetylase, EC 2.3.1.8
   Acetyl-CoA + Phosphate <=> CoA + Acetyl phosphate  (cytosol)

5. acetyl-CoA synthetase, EC 6.2.1.1
   ATP + CoA + Acetate => Diphosphate + Acetyl-CoA + AMP  (cytosol)